One subsystem of AAA028I14Balanced (celawson87/reverseEcology), a genome-scale metabolic model of an organism or community that the file does not name: 3 reactions and 3 genes.

1. 3-Carboxy-3-hydroxy-4-methylpentanoate 3-methyl-2-oxobutanoate-lyase, EC 2.3.3.13, 4.1.3.12
   CoA + H+ + 2-Isopropylmalate → H2O + 3-Methyl-2-oxobutanoate + Acetyl-CoA  (cytoplasm)
   Genes: kb|g.236166.CDS.525

2. 2-Isopropylmalate hydro-lyase, EC 4.2.1.33
   2-Isopropylmalate ⇌ H2O + 2-Isopropylmaleate  (cytoplasm)
   Genes: kb|g.236166.CDS.142 or kb|g.236166.CDS.143

3. 3-Isopropylmalate hydro-lyase, EC 4.2.1.33
   3-Isopropylmalate ⇌ H2O + 2-Isopropylmaleate  (cytoplasm)
   Genes: kb|g.236166.CDS.143 and kb|g.236166.CDS.142

Genes: kb|g.236166.CDS.525, kb|g.236166.CDS.142, kb|g.236166.CDS.143

Subsystem: Branched-Chain Amino Acid Biosynthesis|Leucine Biosynthesis